One subsystem of bin1 (pavan-kumar-s/community_modelling), a genome-scale metabolic model of an organism or community that the file does not name: 8 reactions and 78 genes.

1. ATP phosphohydrolase (protein-secreting), EC 7.6.2.2, 3.6.3.44
   H2O + ATP -> Phosphate + H+ + ADP  (cytosol)
   Genes: ((NODE_1_786071_784272 or NODE_1_154057_152474 or NODE_1_1463399_1462671 or NODE_1_401617_403074 or NODE_1_1437658_1436600 or NODE_1_965772_964195 or NODE_1_1412415_1413362 or NODE_1_1552830_1551859 or NODE_1_188132_189649 or NODE_1_1097575_1098285 or NODE_1_56417_57175 or NODE_1_132269_133687 or NODE_1_1553816_1552884 or NODE_1_959231_960085 or NODE_1_384247_384981 or NODE_1_1411429_1412376 or NODE_1_922588_923334 or NODE_1_896022_896915 or NODE_1_609473_608856 or NODE_1_685680_684889 or NODE_1_217292_218218 or NODE_1_684686_683880 or NODE_11_2336_1398 or NODE_11_3346_2564 or NODE_11_282199_283701 or NODE_11_42724_44256 or NODE_12_101862_103658 or NODE_12_59063_57339 or NODE_12_200371_201927 or NODE_12_71792_71076 or NODE_12_139002_138313 or NODE_18_72468_73745 or NODE_2_454721_457966 or NODE_2_631899_630439 or NODE_2_722368_721589 or NODE_2_60730_61677 or NODE_2_102930_102388 or NODE_2_61700_62638 or NODE_2_79795_80994 or NODE_3_204009_205739 or NODE_3_370069_368582 or NODE_3_401323_402789 or NODE_3_91134_90415 or NODE_3_444407_443655 or NODE_3_205918_207444 or NODE_5_5160_3703 or NODE_5_114733_113192 or NODE_7_91311_89866 or NODE_7_34327_35082 or NODE_7_219126_220625 or NODE_7_138362_136296 or NODE_7_98283_96751 or NODE_8_189208_189966 or NODE_8_52981_51482 or NODE_8_194899_195891 or NODE_8_87311_88249 or NODE_8_86301_87083 or NODE_8_289653_287812) and NODE_11_268201_266669 and NODE_11_265653_264340 and NODE_11_266609_265749 and NODE_11_148211_147546 and NODE_11_264316_263900 and (NODE_11_255794_255003 or NODE_12_14727_15782) and (NODE_11_194233_193175 or NODE_17_18081_16990 or NODE_18_52054_51041 or NODE_22_66199_67332 or NODE_7_286367_285459) and NODE_12_167850_166132 and NODE_12_169635_167857 and NODE_12_13262_14032 and NODE_7_58328_55533) or NODE_1_306774_307949 or NODE_1_599501_598758

2. UDP-N-acetyl-D-glucosamine 2-epimerase, EC 5.1.3.14
   H2O + UDP-N-acetylglucosamine -> UDP + N-Acetyl-D-mannosamine  (cytosol)
   Genes: NODE_32_25842_26948

3. UDP-N-acetyl-D-glucosamine 2-epimerase, EC 5.1.3.14
   UDP-N-acetylglucosamine <-> UDP-N-acetyl-D-mannosamine  (cytosol)
   Genes: NODE_32_25842_26948

4. N-acetyl-D-mannosamine N-acetylmannosaminohydrolase, EC 5.1.3.14
   H2O + UDP-N-acetyl-D-mannosamine -> UDP + N-Acetyl-D-mannosamine  (cytosol)
   Genes: NODE_32_25842_26948

5. Teichoic acid (unsubstituted) export, EC 7.5.2.4, 3.6.3.40
   Prenol-45n teichoic acid + Peptidoglycan polymer (n-1 subunits) <-> H+ + Undecaprenylphosphate + glycerol teichoic acid (n=45), linked, unsubstituted  (cytosol)
   Genes: NODE_1_306774_307949

6. UDP-N-acetyl-D-glucosamine:undecaprenyl-phosphate N-acetyl-D-glucosamine phosphotransferase, EC 2.7.8.33
   UDP-N-acetylglucosamine + Undecaprenylphosphate <-> UMP + Undecaprenyl diphospho N-acetyl-glucosamine  (cytosol)
   Genes: NODE_32_23623_24723

7. Teichoic acid (glucose substituted) export, EC 7.5.2.4, 3.6.3.40
   Peptidoglycan polymer (n-1 subunits) + Prenol-45n teichoic acid-glucose substituted <-> H+ + Undecaprenylphosphate + glycerol teichoic acid (n=45), linked, glucose substituted  (cytosol)
   Genes: NODE_1_306774_307949

8. Teichoic acid (D-alanine substituted) export, EC 7.5.2.4, 3.6.3.40
   Peptidoglycan polymer (n-1 subunits) + Prenol-45n teichoic acid-alanine substituted <-> H+ + Undecaprenylphosphate + glycerol teichoic acid (n=45), linked, D-ala substituted  (cytosol)
   Genes: NODE_1_306774_307949

Subsystem: poly(glycerol phosphate) wall teichoic acid biosynthesis